GCA_003315195.1 (dienerlab/2026_strain_course): chlorosalicylate degradation
Organism: an organism or community that the file does not name
3 reactions and 3 genes.

1. 3-oxoadipate:NAD+ oxidoreductase (rxn02141_c0), EC 1.3.1.32
   H+ + NADH + Maleylacetate -> NAD + 3-Oxoadipate  (cytosol)
   Genes: QNRV01000001_1_62 or QNRV01000014_1_13 or QNRV01000023_1_28

2. 3-oxoadipate:NADP+ oxidoreductase (rxn02142_c0), EC 1.3.1.32
   H+ + NADPH + Maleylacetate -> NADP + 3-Oxoadipate  (cytosol)
   Genes: QNRV01000001_1_62 or QNRV01000014_1_13 or QNRV01000023_1_28

3. maleylacetate reductase (rxn16086_c0), EC 1.3.1.32
   H+ + NADH + 5-Methylmaleylacetate -> NAD + 2-Methyl-3-oxoadipate  (cytosol)
   Genes: QNRV01000001_1_62 or QNRV01000014_1_13 or QNRV01000023_1_28

Genes: QNRV01000001_1_62, QNRV01000014_1_13, QNRV01000023_1_28